Cardiolipin Biosynthesis CL(22:5(7Z,10Z,13Z,16Z,19Z)/22:5(7Z,10Z,13Z,16Z,19Z)/16:1(9Z)/16:1(9Z)) (SMP0255372)

Organism: Homo sapiens
Category: Metabolite Pathway / Metabolic

Description
Cardiolipin (CL) is an important component of the inner mitochondrial membrane where it constitutes about 20% of the total lipid composition. It is essential for the optimal function of numerous enzymes that are involved in mitochondrial energy metabolism (Wikipedia). Cardiolipin biosynthesis occurs mainly in the mitochondria, but there also exists an alternative synthesis route for CDP-diacylglycerol that takes place in the endoplasmic reticulum. This second route may supplement this pathway. All membrane-localized enzymes are coloured dark green in the image. First, dihydroxyacetone phosphate (or glycerone phosphate) from glycolysis is used by the cytosolic enzyme glycerol-3-phosphate dehydrogenase [NAD(+)] to synthesize sn-glycerol 3-phosphate. Second, the mitochondrial outer membrane enzyme glycerol-3-phosphate acyltransferase esterifies an acyl-group to the sn-1 position of sn-glycerol 3-phosphate to form 1-acyl-sn-glycerol 3-phosphate (lysophosphatidic acid or LPA). Third, the enzyme 1-acyl-sn-glycerol-3-phosphate acyltransferase converts LPA into phosphatidic acid (PA or 1,2-diacyl-sn-glycerol 3-phosphate) by esterifying an acyl-group to the sn-2 position of the glycerol backbone. PA is then transferred to the inner mitochondrial membrane to continue cardiolipin synthesis. Fourth, magnesium-dependent phosphatidate cytidylyltransferase catalyzes the conversion of PA into CDP-diacylglycerol. Fifth, CDP-diacylglycerol--glycerol-3-phosphate 3-phosphatidyltransferase synthesizes phosphatidylglycerophosphate (PGP). Sixth, phosphatidylglycerophosphatase and protein-tyrosine phosphatase dephosphorylates PGP to form phosphatidylglycerol (PG). Last, cardiolipin synthase catalyzes the synthesis of cardiolipin by transferring a phosphatidyl group from a second CDP-diacylglycerol to PG. It requires a divalent metal cation cofactor.

References
PMID 16678169, PMID 21173190, PMID 22409430, PMID 16460752, PMID 24549054, PMID 7772607, PMID 14702039, PMID 17974005